Path2Models BMID000000142641: Terpenoid backbone biosynthesis
Organism: Bifidobacterium longum subsp. infantis (strain ATCC 15697 / DSM 20088 / JCM 1222 / NCTC 11817 / S12)
14 reactions and 9 genes.
The model assigns no subsystems; reactions are grouped by the KEGG pathway of their KEGG reaction, so a group may be only a fragment of its pathway. Arrows are two-way because the pipeline did not curate directions.

1. 1-Deoxy-D-xylulose-5-phosphate pyruvate-lyase (carboxylating), EC 2.2.1.7
   H(+) + pyruvate + D-glyceraldehyde 3-phosphate ⇌ CO(2) + 1-deoxy-D-xylulose 5-phosphate(2-)  (intracellular)
   Genes: BLIJ_2056
   KEGG R05636

2. 1-Deoxy-D-xylulose-5-phosphate isomeroreductase, EC 1.1.1.267
   H(+) + NADPH + 1-deoxy-D-xylulose 5-phosphate(2-) ⇌ 2-C-methyl-D-erythritol 4-phosphate(2-) + NADP(+)  (intracellular)
   Genes: BLIJ_0794
   KEGG R05688

3. CTP: 2-C-Methyl-D-erythritol 4-phosphate cytidylyltransferase, EC 2.7.7.60
   H(+) + diphosphate(3-) + 4-CDP-2-C-methyl-D-erythritol(2-) ⇌ H(+) + 2-C-methyl-D-erythritol 4-phosphate(2-) + CTP(3-)  (intracellular)
   Genes: BLIJ_0360
   KEGG R05633

4. dimethyallyl diphosphate:NADP+ oxidoreductase, EC 1.17.1.2
   Dimethylallyl diphosphate + H2O + NADP(+) ⇌ H(+) + NADPH + 1-hydroxy-2-methyl-2-(E)-butenyl 4-diphosphate  (intracellular)
   Genes: BLIJ_0914
   KEGG R07219

5. (E)-4-hydroxy-3-methylbut-2-en-1-yl-diphosphate:oxidized ferredoxin oxidoreductase (hydrating), EC 1.17.7.1
   H(+) + 2-C-methyl-D-erythritol 2,4-cyclic diphosphate(2-) + 2 reduced ferredoxin ⇌ 2 oxidized ferredoxin + H2O + 1-hydroxy-2-methyl-2-(E)-butenyl 4-diphosphate  (intracellular)
   Genes: BLIJ_0795
   KEGG R08689

6. R08210, EC 1.17.1.2
   Dimethylallyl diphosphate + H2O + NAD(+) ⇌ H(+) + NADH(2-) + 1-hydroxy-2-methyl-2-(E)-butenyl 4-diphosphate  (intracellular)
   Genes: BLIJ_0914
   KEGG R08210

7. isopentenyl-diphosphate:NAD(P)+ oxidoreductase, EC 1.17.1.2
   H2O + NADP(+) + Isopentenyl diphosphate ⇌ H(+) + NADPH + 1-hydroxy-2-methyl-2-(E)-butenyl 4-diphosphate  (intracellular)
   Genes: BLIJ_0914
   KEGG R05884

8. isopentenyl-diphosphate:NAD+ oxidoreductase, EC 1.17.1.2
   H2O + NAD(+) + Isopentenyl diphosphate ⇌ H(+) + NADH(2-) + 1-hydroxy-2-methyl-2-(E)-butenyl 4-diphosphate  (intracellular)
   Genes: BLIJ_0914
   KEGG R08209

9. ATP:4-(Cytidine 5'-diphospho)-2-C-methyl-D-erythritol 2-phosphotransferase, EC 2.7.1.148
   H(+) + 4-CDP-2-C-methyl-D-erythritol 2-phosphate + ADP ⇌ 4-CDP-2-C-methyl-D-erythritol(2-) + ATP  (intracellular)
   Genes: BLIJ_2557
   KEGG R05634

10. 2-Phospho-4-(cytidine 5'-diphospho)-2-C-methyl-D-erythritol CMP-lyase (cyclizing), EC 4.6.1.12
   4-CDP-2-C-methyl-D-erythritol 2-phosphate ⇌ 2-C-methyl-D-erythritol 2,4-cyclic diphosphate(2-) + CMP  (intracellular)
   Genes: BLIJ_1818
   KEGG R05637

11. GPPSYN-RXN, EC 2.5.1.1, 2.5.1.10, 2.5.1.29
   Dimethylallyl diphosphate + Isopentenyl diphosphate ⇌ Geranyl diphosphate + diphosphate(3-)  (intracellular)
   Genes: BLIJ_0975
   KEGG R01658

12. Geranyl-diphosphate:isopentenyl-diphosphate geranyltrans-transferase, EC 2.5.1.1, 2.5.1.10, 2.5.1.29
   Geranyl diphosphate + Isopentenyl diphosphate ⇌ diphosphate(3-) + Farnesyl diphosphate  (intracellular)
   Genes: BLIJ_0975
   KEGG R02003

13. (2E,6E)-farnesyl-diphosphate:isopentenyl-diphosphate cistransferase (adding 8 isopentenyl units), EC 2.5.1.31
   Farnesyl diphosphate + 8 Isopentenyl diphosphate ⇌ 8 diphosphate(3-) + Undecaprenyl diphosphate  (intracellular)
   Genes: BLIJ_0798
   KEGG R06447

14. trans,trans-Farnesyl-diphosphate:isopentenyl-diphosphate farnesyltranstransferase, EC 2.5.1.29
   Farnesyl diphosphate + Isopentenyl diphosphate ⇌ diphosphate(3-) + Geranylgeranyl diphosphate  (intracellular)
   Genes: BLIJ_0975
   KEGG R02061

Genes: BLIJ_2056, BLIJ_0794, BLIJ_0360, BLIJ_2557, BLIJ_1818, BLIJ_0795, BLIJ_0914, BLIJ_0975, BLIJ_0798